# Cardiolipin Biosynthesis CL(13:0/a-17:0/i-20:0/22:0) (SMP0196907, PW198600)

Organism: Homo sapiens
Category: Metabolic

## Description
Cardiolipin (CL) is an important component of the inner mitochondrial membrane where it constitutes about 20% of the total lipid composition. It is essential for the optimal function of numerous enzymes that are involved in mitochondrial energy metabolism (Wikipedia). Cardiolipin biosynthesis occurs mainly in the mitochondria, but there also exists an alternative synthesis route for CDP-diacylglycerol that takes place in the endoplasmic reticulum. This second route may supplement this pathway. All membrane-localized enzymes are coloured dark green in the image. First, dihydroxyacetone phosphate (or glycerone phosphate) from glycolysis is used by the cytosolic enzyme glycerol-3-phosphate dehydrogenase [NAD(+)] to synthesize sn-glycerol 3-phosphate. Second, the mitochondrial outer membrane enzyme glycerol-3-phosphate acyltransferase esterifies an acyl-group to the sn-1 position of sn-glycerol 3-phosphate to form 1-acyl-sn-glycerol 3-phosphate (lysophosphatidic acid or LPA). Third, the enzyme 1-acyl-sn-glycerol-3-phosphate acyltransferase converts LPA into phosphatidic acid (PA or 1,2-diacyl-sn-glycerol 3-phosphate) by esterifying an acyl-group to the sn-2 position of the glycerol backbone. PA is then transferred to the inner mitochondrial membrane to continue cardiolipin synthesis. Fourth, magnesium-dependent phosphatidate cytidylyltransferase catalyzes the conversion of PA into CDP-diacylglycerol. Fifth, CDP-diacylglycerol--glycerol-3-phosphate 3-phosphatidyltransferase synthesizes phosphatidylglycerophosphate (PGP). Sixth, phosphatidylglycerophosphatase and protein-tyrosine phosphatase dephosphorylates PGP to form phosphatidylglycerol (PG). Last, cardiolipin synthase catalyzes the synthesis of cardiolipin by transferring a phosphatidyl group from a second CDP-diacylglycerol to PG. It requires a divalent metal cation cofactor.

## References
PMID 16678169, PMID 21173190, PMID 22409430, PMID 16460752, PMID 24549054, PMID 7772607, PMID 14702039, PMID 17974005